AGORA2 Staphylococcus aureus M0999: Glyoxylate and dicarboxylate metabolism
Organism: Staphylococcus aureus M0999
7 reactions and 9 genes.

reaction | equation | compartment | EC | gene rule | PMID
Formate Dehydrogenase | Formate + NAD+ → CO2 + NADH | cytosol | 1.2.1.2 | U3Y_RS15205 or U3Y_RS04655 or U3Y_RS15060 | -
Glycoaldehyde:CO2 ligase | CO2 + glycolaldehyde → H+ + 3-hydroxypyruvate | cytosol | 4.1.1.40 | - | -
glu-L[c]:ferredoxin oxidoreductase (transaminating) | Oxidized ferredoxin + 2 L-glutamate ⇌ 2-Oxoglutarate + Reduced ferredoxin + L-glutamine | cytosol | 1.4.7.1 | U3Y_RS15945 | -
Glyoxylate Oxidase | glyoxylate + H2O + NAD+ → 2 H+ + NADH + oxalate(2-) | cytosol | - | U3Y_RS13385 or U3Y_RS14280 | -
Glycolate dehydrogenase (NAD) | glyoxylate + H+ + NADH → glycolate + NAD+ | cytosol | 1.1.1.26 | (U3Y_RS15180 or U3Y_RS08260) and (U3Y_RS15180 or U3Y_RS08260) | -
Glycolate Dehydrogenase (NADP) | glyoxylate + H+ + NADPH → glycolate + NADP+ | cytosol | 1.1.1.79 | (U3Y_RS08260 or U3Y_RS15180) and (U3Y_RS08260 or U3Y_RS15180) | -
Phosphoglycolate Phosphatase | 2-phosphonatoglycolate(3-) + H2O → glycolate + phosphate | cytosol | 3.1.3.18 | U3Y_RS15260 | -